AGORA2 Bacteroides vulgatus ERR2230086: Heme synthesis
Organism: Bacteroides vulgatus ERR2230086
4 reactions.

reaction | equation | compartment | EC | gene rule | PMID
glutamate-1-semialdehyde aminotransferase | L-Glutamate 1-semialdehyde <-> 5-Amino-4-oxopentanoate | cytosol | 5.4.3.8 | - | -
Porphobilinogen Synthase | 2 5-Amino-4-oxopentanoate -> 2 H2O + H+ + Porphobilinogen | cytosol | 4.2.1.24 | - | -
Hydroxymethylbilane Synthase | H2O + 4 Porphobilinogen -> Hydroxymethylbilane + 4 Ammonium | cytosol | 2.5.1.61, 4.3.1.8 | - | -
Uroporphyrinogen-Iii Synthase | Hydroxymethylbilane -> H2O + Uroporphyrinogen III | cytosol | 4.2.1.75 | - | -